One subsystem of The Consensus Genome-Scale Metabolic Model of Yeast (hongzhonglu/digital_cell_course), a genome-scale metabolic model of Saccharomyces cerevisiae S288C: 10 reactions and 7 genes.

1. 4-amino-4-deoxychorismate synthase, EC 2.6.1.85
   chorismate + L-glutamine -> 4-amino-4-deoxychorismate + L-glutamate  (cytoplasm)
   Genes: ABZ1 [YNR033W]

2. 4-aminobenzoate synthase, EC 4.1.3.38
   4-amino-4-deoxychorismate -> 4-aminobenzoate + H+ + pyruvate  (cytoplasm)
   Genes: ABZ2 [YMR289W]

3. dihydrofolate synthase, EC 6.3.2.12
   7,8-dihydropteroate + ATP + L-glutamate -> ADP + dihydrofolic acid + H+ + phosphate  (cytoplasm)
   Genes: FOL3 [YMR113W]
   Evidence: PMID 11731153
   Note: MetaNetX ID curated (PR #220)

4. dihydrofolate reductase, EC 1.5.1.3
   dihydrofolic acid + H+ + NADPH -> NADP(+) + THF  (cytoplasm)
   Genes: DFR1 [YOR236W]

5. dihydrofolate reductase, EC 1.5.1.3
   dihydrofolic acid + H+ + NADPH -> NADP(+) + THF  (mitochondrion)
   Genes: DFR1 [YOR236W]

6. dihydroneopterin aldolase, EC 2.5.1.15, 2.7.6.3, 4.1.2.25
   7,8-dihydroneopterin -> 2-amino-6-(hydroxymethyl)-7,8-dihydropteridin-4-ol + glycolaldehyde  (mitochondrion)
   Genes: FOL1 [YNL256W]

7. dihydropteroate synthase, EC 2.5.1.15, 2.7.6.3, 4.1.2.25
   2-amino-6-(hydroxymethyl)-7,8-dihydropteridin-4-ol + 4-aminobenzoate -> 7,8-dihydropteroate + H2O  (mitochondrion)
   Genes: FOL1 [YNL256W]
   Note: MetaNetX ID curated (PR #220)

8. GTP cyclohydrolase I, EC 3.5.4.16
   GTP + H2O -> 7,8-dihydroneopterin 3'-triphosphate + formate + H+  (cytoplasm)
   Genes: FOL2 [YGR267C]

9. dihydroneopterin triphosphate pyrophosphatase
   7,8-dihydroneopterin 3'-triphosphate + H2O -> 7,8-dihydroneopterin 3'-phosphate + diphosphate + H+  (cytoplasm)

10. dihydroneopterin monophosphate dephosphorylase, EC 3.6.-.-
   7,8-dihydroneopterin 3'-phosphate + H2O -> 7,8-dihydroneopterin + phosphate  (cytoplasm)
   Genes: GET3 [YDL100C]
   Note: MetaNetX ID curated (PR #220)

Subsystem: Folate biosynthesis